585531.7 (emmamglass/ProbioticsAndWomensHealth): Cyanoamino acid metabolism
Organism: Aeromicrobium marinum DSM 15272
3 reactions and 4 genes.
The model file names no subsystems; reactions are grouped by the subsystem or pathway that their identifiers have in BiGG, VMH, KEGG or MetaCyc, so a group may be only a fragment of its pathway.
The model names genes by KEGG entries, such as nou:Natoc_0701. These are probably homologs, not this organism's own genes.

- L-3-Cyanoalanine + L-Glutamate <=> gamma-Glutamyl-beta-cyanoalanine + H2O in the cytosol. (5-Glutamyl)-peptide:amino-acid 5-glutamyltransferase (EC 2.3.2.2), encoded by nou:Natoc_0701 or aef:GEV26_14575 or roo:G5S37_31785.
- H2O + (R)-Prunasin <=> Mandelonitrile + ALPHA-D-GLUCOSE in the cytosol. (R)-Prunasin beta-D-glucohydrolase (EC 3.2.1.118), encoded by roa:Pd630_LPD05127.
- (R)-Prunasin + ALPHA-D-GLUCOSE <=> (R)-Amygdalin + H2O in the cytosol. amygdalin beta-glucosidase (EC 3.2.1.117), encoded by roa:Pd630_LPD05127.